Propanoate metabolism in Agrobacterium radiobacter (strain K84 / ATCC BAA-868)
Subsystem of Path2Models BMID000000141141, a genome-scale metabolic model of Agrobacterium radiobacter (strain K84 / ATCC BAA-868). It holds 25 reactions and 50 genes.
The model assigns no subsystems; reactions are grouped by the KEGG pathway of their KEGG reaction, so a group may be only a fragment of its pathway. Arrows are two-way because the pipeline did not curate directions.

1. Acetyl-CoA:acetyl-CoA C-acetyltransferase, EC 2.3.1.16, 2.3.1.9
   CoA + acetoacetyl-CoA(4-) ⇌ 2 acetyl-CoA(4-)  (intracellular)
   Genes: Arad_0815 or Arad_4554 or Arad_4682

2. malonyl-CoA carboxy-lyase (acetyl-CoA-forming), EC 4.1.1.9
   H(+) + malonyl-CoA(5-) ⇌ CO(2) + acetyl-CoA(4-)  (intracellular)
   Genes: Arad_8826

3. 3-Oxopropanoate:NAD+ oxidoreductase (decarboxylating, CoA-acetylating), EC 1.2.1.-, 1.2.1.18, 1.2.1.27
   CoA + 3-oxopropanoate + NAD(+) ⇌ NADH(2-) + CO(2) + acetyl-CoA(4-)  (intracellular)
   Genes: Arad_0974 or MetaCyc_GHU8_763_MONOMER

4. 3-Oxopropanoate:NADP+ oxidoreductase (decarboxylating, CoA-acetylating), EC 1.2.1.-, 1.2.1.18
   CO(2) + acetyl-CoA(4-) + NADPH ⇌ CoA + 3-oxopropanoate + NADP(+)  (intracellular)
   Genes: Arad_0974

5. L-Alanine:3-oxopropanoate aminotransferase, EC 2.6.1.18
   3-oxopropanoate + L-alanine zwitterion ⇌ beta-alanine zwitterion + pyruvate  (intracellular)
   Genes: Arad_3278 or Arad_8339 or Arad_0138 or MetaCyc_GHU8_4517_MONOMER or MetaCyc_GHU8_4912_MONOMER

6. beta-alanine:2-oxoglutarate aminotransferase, EC 2.6.1.19, 2.6.1.55
   3-oxopropanoate + L-glutamate ⇌ beta-alanine zwitterion + 2-oxoglutarate  (intracellular)
   Genes: Arad_0138 or Arad_3278 or Arad_8339 or MetaCyc_GHU8_6506_MONOMER or MetaCyc_GHU8_4804_MONOMER or MetaCyc_GHU8_113_MONOMER

7. 3-oxopropanoate:NADP+ oxidoreductase (CoA-malonylating), EC 1.2.1.-, 1.2.1.18, 1.2.1.75
   H(+) + malonyl-CoA(5-) + NADPH ⇌ CoA + 3-oxopropanoate + NADP(+)  (intracellular)
   Genes: Arad_0974

8. 3-hydroxypropanoate:NAD+ oxidoreductase, EC 1.1.1.59
   H(+) + NADH(2-) + 3-oxopropanoate ⇌ NAD(+) + 3-hydroxypropanoate  (intracellular)
   Genes: MetaCyc_GHU8_659_MONOMER

9. R03158, EC 3.1.2.4
   H(+) + CoA + 3-hydroxypropanoate ⇌ 3-hydroxypropanoyl-CoA(4-) + H2O  (intracellular)
   Genes: MetaCyc_GHU8_660_MONOMER

10. 3-Hydroxypropionyl-CoA hydro-lyase, EC 4.2.1.116, 4.2.1.17
   H2O + acryloyl-CoA(4-) ⇌ 3-hydroxypropanoyl-CoA(4-)  (intracellular)
   Genes: Arad_0598 or Arad_0816 or Arad_0836 or MetaCyc_GHU8_660_MONOMER

11. (S)-Methylmalonate semialdehyde:NAD+ oxidoreductase (CoA-propanoylating), EC 1.2.1.27
   CoA + NAD(+) + (S)-methylmalonate semialdehyde ⇌ NADH(2-) + CO(2) + propionyl-CoA(4-)  (intracellular)
   Genes: Arad_0974

12. 3-Oxopropanoate:NAD+ oxidoreductase (decarboxylating, CoA-acetylating), EC 1.2.1.18
   H(+) + NADH(2-) + (R)-methylmalonyl-CoA(5-) ⇌ CoA + NAD(+) + (S)-methylmalonate semialdehyde  (intracellular)
   Genes: Arad_0974

13. Propane-1,3-diol:NAD+ 1-oxidoreductase, EC 1.1.1.1, 1.1.1.202
   H(+) + NADH(2-) + propanal ⇌ propan-1-ol + NAD(+)  (intracellular)
   Genes: MetaCyc_GHU8_4301_MONOMER or MetaCyc_GHU8_4774_MONOMER or MetaCyc_GHU8_4884_MONOMER or MetaCyc_GHU8_659_MONOMER or MetaCyc_GHU8_818_MONOMER or MetaCyc_GHU8_1087_MONOMER or MetaCyc_GHU8_2150_MONOMER or MetaCyc_GHU8_2354_MONOMER

14. Propanoyl-CoA:carbon-dioxide ligase (ADP-forming), EC 6.4.1.3
   H(+) + (S)-methylmalonyl-CoA(5-) + ADP + phosphate ⇌ ATP + bicarbonate + propionyl-CoA(4-)  (intracellular)
   Genes: Arad_2508 or Arad_2516

15. Acetyl-CoA:carbon-dioxide ligase (ADP-forming), EC 6.4.1.2
   H(+) + malonyl-CoA(5-) + ADP + phosphate ⇌ acetyl-CoA(4-) + ATP + bicarbonate  (intracellular)
   Genes: Arad_0030 or Arad_1925 or Arad_1927 or Arad_4239 or Arad_7473 or Arad_7474 or Arad_7497 or Arad_8585

16. Propionyladenylate:CoA propionyltransferase, EC 6.2.1.1, 6.2.1.17
   H(+) + AMP + propionyl-CoA(4-) ⇌ CoA + propanoyl-AMP(1-)  (intracellular)
   Genes: Arad_4164 or Arad_4932

17. ATP:propanoate adenylyltransferase, EC 2.8.3.1, 6.2.1.1, 6.2.1.17
   H(+) + ATP + propionate ⇌ diphosphate(3-) + propanoyl-AMP(1-)  (intracellular)
   Genes: Arad_4164 or Arad_4932

18. Propanoyl-CoA:(acceptor) 2,3-oxidoreductase, EC 1.3.8.7, 1.3.99.3
   Electron-transferring flavoprotein + propionyl-CoA(4-) ⇌ a reduced electron-transfer flavoprotein + acryloyl-CoA(4-)  (intracellular)
   Genes: Arad_4635 or Arad_9261

19. glycerone-phosphate phosphate-lyase (methylglyoxal-forming), EC 4.2.3.3
   methylglyoxal + phosphate ⇌ glycerone phosphate  (intracellular)
   Genes: Arad_0298 or MetaCyc_GHU8_240_MONOMER

20. ATP:propanoate phosphotransferase, EC 2.7.2.1, 2.7.2.15
   ATP + propionate ⇌ propanoyl phosphate + ADP  (intracellular)
   Genes: Arad_7571

21. 1-aminocyclopropane-1-carboxylate aminohydrolase (isomerizing), EC 3.5.99.7
   NH4(+) + 2-oxobutanoate ⇌ 1-aminocyclopropanecarboxylic acid zwitterion + H2O  (intracellular)
   Genes: Arad_8832 or MetaCyc_GHU8_5284_MONOMER

22. Succinate:CoA ligase (ADP-forming), EC 6.2.1.4, 6.2.1.5
   ADP + phosphate + succinyl-CoA(5-) ⇌ CoA + succinate(2-) + ATP  (intracellular)
   Genes: Arad_4333 or Arad_4336

23. Succinate:CoA ligase (GDP-forming), EC 6.2.1.4
   H(+) + CoA + succinate(2-) + GTP ⇌ GDP(2-) + phosphate + succinyl-CoA(5-)  (intracellular)
   Genes: Arad_4333 or Arad_4336

24. (R)-Methylmalonyl-CoA CoA-carbonylmutase, EC 5.4.99.2
   succinyl-CoA(5-) ⇌ (R)-methylmalonyl-CoA(5-)  (intracellular)
   Genes: Arad_1385 or Arad_1386

25. Methylmalonyl-CoA epimerase, EC 5.1.99.1
   (R)-methylmalonyl-CoA(5-) ⇌ (S)-methylmalonyl-CoA(5-)  (intracellular)
   Genes: Arad_1868